AGORA2 Porphyromonas gingivalis A7436: Galactose metabolism
Organism: Porphyromonas gingivalis A7436
4 reactions and 4 genes.
Reactions are grouped by the subsystem they have in other AGORA2 strains.

reaction | equation | compartment | EC | gene rule | PMID
GALU: UTP-Glucose-1-Phosphate Uridylyltransferase | D-Glucose 1-phosphate + H+ + UTP <=> Diphosphate + UDPglucose | cytoplasm | 2.7.7.9 | - | -
UDPG4E: UDPglucose 4-Epimerase | UDPglucose <=> UDP-D-galactose(2-) | cytoplasm | 5.1.3.2 | Porphyromonas_gingivalis_A7436__.RAST.CDS.1709 | -
LACZ: b-galactosidase | H2O + Lactose => D-Galactose + D-glucose | cytoplasm | 3.2.1.23 | Porphyromonas_gingivalis_A7436__.RAST.CDS.1160 or Porphyromonas_gingivalis_A7436__.RAST.CDS.1398 | -
GALK: Galactokinase | ATP + D-Galactose => ADP + D-galactopyranose 1-phosphate + H+ | cytoplasm | 2.7.1.6 | Porphyromonas_gingivalis_A7436__.RAST.CDS.389 | -